Reactions with no subsystem in an organism or community that the file does not name (part 1 of 3)
Subsystem of Model Exported from COBRA Toolbox (emilpaulitz/PCM), a genome-scale metabolic model of an organism or community that the file does not name. It holds 698 reactions and 551 genes.

- prot_pool → prot_B5X4Z4 in the chloroplast. usage_prot_B5X4Z4, encoded by At4g37670.
- prot_pool → prot_B9DFU2 in the chloroplast. usage_prot_B9DFU2, encoded by At2g26170.
- prot_pool → prot_B9DHD3 in the chloroplast. usage_prot_B9DHD3, encoded by At5g10330.
- prot_pool → prot_F4I907 in the chloroplast. usage_prot_F4I907, encoded by At1g17650.
- prot_pool → prot_F4IPY2 in the chloroplast. usage_prot_F4IPY2, encoded by At2g31170.
- prot_pool → prot_F4JHA2 in the chloroplast. usage_prot_F4JHA2, encoded by At4g02260.
- prot_pool → prot_F4JJT9 in the chloroplast. usage_prot_F4JJT9, encoded by At4g33760.
- prot_pool → prot_F4KE63 in the chloroplast. usage_prot_F4KE63, encoded by At5g16715.
- prot_pool → prot_G00002 in the chloroplast. usage_prot_G00002, encoded by ATKyr_1_1G38420.
- prot_pool → prot_G00008 in the chloroplast. usage_prot_G00008, encoded by ATKyr_1_1G26510.
- prot_pool → prot_G00011 in the chloroplast. usage_prot_G00011, encoded by ATKyr_1_1G37990.
- prot_pool → prot_G00012 in the chloroplast. usage_prot_G00012, encoded by ATKyr_1_1G64950.
- prot_pool → prot_G00014 in the chloroplast. usage_prot_G00014, encoded by ATKyr_1_1G36860.
- Pyruvate + H+, proton + (R)-N6-lipoyl-L-lysyl-[protein] + 0.0210997 prot_G00014 → (R)-N6-(S8-acetyldihydrolipoyl)-L-lysine residue + CO2, carbon dioxide in the chloroplast. pyruvate:[dihydrolipoyllysine-residue acetyltransferase]-lipoyllysine 2-oxidoreductase (decarboxylating, acceptor-acetylating) (EC 1.2.4.1), encoded by ATKyr_1_1G36860.
- NADPH + CO2, carbon dioxide + 0.446876 prot_standard → NADP+ + Formate in the chloroplast. formate:NADP+ oxidoreductase (reversible) (EC 1.17.1.10), no gene assigned. Evidence and GPR from Uniprot or BRENDA
- NADP+ + Formate + 0.446876 prot_standard → NADPH + CO2, carbon dioxide in the chloroplast. formate:NADP+ oxidoreductase (EC 1.17.1.10), no gene assigned. Evidence and GPR from Uniprot or BRENDA
- prot_pool → prot_G00025 in the chloroplast. usage_prot_G00025, encoded by ATKyr_1_1G42080.
- prot_pool → prot_G00030 in the chloroplast. usage_prot_G00030, encoded by ATKyr_1_1G55600.
- prot_pool → prot_G00037 in the chloroplast. usage_prot_G00037, encoded by ATKyr_1_1G32520.
- prot_pool → prot_G00055 in the chloroplast. usage_prot_G00055, encoded by ATKyr_1_1G27440.
- prot_pool → prot_G00056 in the chloroplast. usage_prot_G00056, encoded by ATKyr_1_1G56880.
- prot_pool → prot_G00060 in the chloroplast. usage_prot_G00060, encoded by ATKyr_1_1G47750.
- prot_pool → prot_G00077 in the chloroplast. usage_prot_G00077, encoded by ATKyr_1_1G71230.
- prot_pool → prot_G00078 in the chloroplast. usage_prot_G00078, encoded by ATKyr_1_1G62360.
- prot_pool → prot_G00091 in the chloroplast. usage_prot_G00091, encoded by ATKyr_1_1G33090.
- prot_pool → prot_G00094 in the chloroplast. usage_prot_G00094, encoded by ATKyr_1_1G42700.
- prot_pool → prot_G00095 in the chloroplast. usage_prot_G00095, encoded by ATKyr_1_1G67200.
- prot_pool → prot_G00096 in the chloroplast. usage_prot_G00096, encoded by ATKyr_1_1G37900.
- prot_pool → prot_G00100 in the chloroplast. usage_prot_G00100, encoded by ATKyr_1_1G38990.
- Phosphoenolpyruvate + H+, proton + Guanosine diphosphate + 0.00453322 prot_G00100 + 0.00474052 prot_G00932 → Pyruvate + Guanosine triphosphate in the chloroplast. GTP:pyruvate 2-O-phosphotransferase (EC 2.7.1.40), encoded by ATKyr_1_1G38990 and ATKyr_1_3G32170.
- Pyruvate + D-Glutamate + 0.0335498 prot_Q8L493 → alpha-Ketoglutarate, 2-Oxoglutarate + H+, proton + D-Alanine in the chloroplast. D-alanine:2-oxoglutarate aminotransferase (reversible) (EC 2.6.1.21), encoded by At5g57850. Imported from aragem model, gpr from Uniprot
- alpha-Ketoglutarate, 2-Oxoglutarate + H+, proton + D-Alanine + 0.0335498 prot_Q8L493 → Pyruvate + D-Glutamate in the chloroplast. D-alanine:2-oxoglutarate aminotransferase (EC 2.6.1.21), encoded by At5g57850. Imported from aragem model, gpr from Uniprot
- Pyruvate + H+, proton + (R)-N6-lipoyl-L-lysyl-[protein] + 0.0225383 prot_G00179 → (R)-N6-(S8-acetyldihydrolipoyl)-L-lysine residue + CO2, carbon dioxide in the chloroplast. pyruvate:[dihydrolipoyllysine-residue acetyltransferase]-lipoyllysine 2-oxidoreductase (decarboxylating, acceptor-acetylating) (EC 1.2.4.1), encoded by ATKyr_1_1G10090.
- Pyruvate + H+, proton + (R)-N6-lipoyl-L-lysyl-[protein] + 0.0209608 prot_G00476 → (R)-N6-(S8-acetyldihydrolipoyl)-L-lysine residue + CO2, carbon dioxide in the chloroplast. pyruvate:[dihydrolipoyllysine-residue acetyltransferase]-lipoyllysine 2-oxidoreductase (decarboxylating, acceptor-acetylating) (EC 1.2.4.1), encoded by ATKyr_1_2G35160.
- Pyruvate + 2-(alpha-Hydroxyethyl)thiamine diphosphate + 1.04329 prot_G00801 → ThPP, Thiamine pyrophosphate + 2-Acetolactate in the chloroplast. 2-Acetolactate pyruvate-lyase (carboxylating) (reversible) (EC 2.2.1.6), encoded by ATKyr_1_3G43920.
- ThPP, Thiamine pyrophosphate + 2-Acetolactate + 1.13182 prot_G00801 → Pyruvate + 2-(alpha-Hydroxyethyl)thiamine diphosphate in the chloroplast. 2-Acetolactate pyruvate-lyase (carboxylating) (EC 2.2.1.6), encoded by ATKyr_1_3G43920.
- H+, proton + 2-Oxobutanoate + 2-(alpha-Hydroxyethyl)thiamine diphosphate + 5.08998 prot_G00801 → ThPP, Thiamine pyrophosphate + (S)-2-Aceto-2-hydroxybutanoate in the chloroplast. (S)-2-Aceto-2-hydroxybutanoate pyruvate-lyase (carboxylating) (EC 2.2.1.6), encoded by ATKyr_1_3G43920.
- ThPP, Thiamine pyrophosphate + (S)-2-Aceto-2-hydroxybutanoate + 1.13182 prot_G00801 → H+, proton + 2-Oxobutanoate + 2-(alpha-Hydroxyethyl)thiamine diphosphate in the chloroplast. (S)-2-Aceto-2-hydroxybutanoate pyruvate-lyase (carboxylating) (reversible) (EC 2.2.1.6), encoded by ATKyr_1_3G43920.
- H2O, water + NADH + 2 H+, proton + 0.446876 prot_standard → (6S)-6beta-Hydroxy-1,4,5,6-tetrahydronicotinamide-adenine dinucleotide in the chloroplast. spontaneous NADH damaging; MNXR117736, no gene assigned.
- NADH + H+, proton + Glutathione disulfide + 0.28052 prot_G00699 → 2 Glutathione + NAD+ in the chloroplast. glutathione:NAD+ oxidoreductase (reversible) (EC 1.8.1.7), encoded by ATKyr_1_3G49830.
- 2 Glutathione + NAD+ + 0.261826 prot_G00699 → NADH + H+, proton + Glutathione disulfide in the chloroplast. glutathione:NAD+ oxidoreductase (EC 1.8.1.7), encoded by ATKyr_1_3G49830.
- Glutamate + H+, proton + 0.446876 prot_standard → D-Glutamate in the chloroplast. glutamate racemase (EC 5.1.1.3), no gene assigned. Evidence exists only for production of D-glutamate, so there must be some way to get rid of it
- D-Glutamate + 0.446876 prot_standard → Glutamate + H+, proton in the chloroplast. glutamate racemase (reversible) (EC 5.1.1.3), no gene assigned. Evidence exists only for production of D-glutamate, so there must be some way to get rid of it
- Phosphoenolpyruvate + H+, proton + Guanosine diphosphate + 0.00474052 prot_G00932 + 0.00459929 prot_G01538 → Pyruvate + Guanosine triphosphate in the chloroplast. GTP:pyruvate 2-O-phosphotransferase (EC 2.7.1.40), encoded by ATKyr_1_3G32170 and ATKyr_1_5G51820.
- Phosphoenolpyruvate + H+, proton + CDP + 0.00453322 prot_G00100 + 0.00474052 prot_G00932 → Pyruvate + Cytidine triphosphate in the chloroplast. CTP:pyruvate 2-O-phosphotransferase (EC 2.7.1.40), encoded by ATKyr_1_1G38990 and ATKyr_1_3G32170.
- H+, proton + D-Fructose 6-phosphate + Cytidine triphosphate + 0.226403 prot_G00563 → CDP + Fructose 1,6-bisphosphate in the chloroplast. CTP:D-fructose-6-phosphate 1-phosphotransferase (EC 2.7.1.11), encoded by ATKyr_1_2G23600.
- Phosphoenolpyruvate + H+, proton + CDP + 0.00474052 prot_G00932 + 0.00459929 prot_G01538 → Pyruvate + Cytidine triphosphate in the chloroplast. CTP:pyruvate 2-O-phosphotransferase (EC 2.7.1.40), encoded by ATKyr_1_3G32170 and ATKyr_1_5G51820.
- H+, proton + D-Fructose 6-phosphate + Cytidine triphosphate + 0.226306 prot_G01351 → CDP + Fructose 1,6-bisphosphate in the chloroplast. CTP:D-fructose-6-phosphate 1-phosphotransferase (EC 2.7.1.11), encoded by ATKyr_1_5G60280.
- Uridine diphosphate + Phosphoenolpyruvate + H+, proton + 0.00453322 prot_G00100 + 0.00474052 prot_G00932 → Pyruvate + Uridine triphosphate in the chloroplast. UTP:pyruvate 2-O-phosphotransferase (EC 2.7.1.40), encoded by ATKyr_1_1G38990 and ATKyr_1_3G32170.
- Uridine triphosphate + H+, proton + D-Fructose 6-phosphate + 0.226403 prot_G00563 → Uridine diphosphate + Fructose 1,6-bisphosphate in the chloroplast. UTP:D-fructose-6-phosphate 1-phosphotransferase (EC 2.7.1.11), encoded by ATKyr_1_2G23600.
- Uridine diphosphate + Phosphoenolpyruvate + H+, proton + 0.00474052 prot_G00932 + 0.00459929 prot_G01538 → Pyruvate + Uridine triphosphate in the chloroplast. UTP:pyruvate 2-O-phosphotransferase (EC 2.7.1.40), encoded by ATKyr_1_3G32170 and ATKyr_1_5G51820.
- Uridine triphosphate + H+, proton + D-Fructose 6-phosphate + 0.226306 prot_G01351 → Uridine diphosphate + Fructose 1,6-bisphosphate in the chloroplast. UTP:D-fructose-6-phosphate 1-phosphotransferase (EC 2.7.1.11), encoded by ATKyr_1_5G60280.
- Phosphoenolpyruvate + 2 H+, proton + IDP + 0.00453322 prot_G00100 + 0.00474052 prot_G00932 → Pyruvate + ITP in the chloroplast. ITP:pyruvate 2-O-phosphotransferase (EC 2.7.1.40), encoded by ATKyr_1_1G38990 and ATKyr_1_3G32170.
- ITP + D-Fructose 6-phosphate + 0.226403 prot_G00563 → IDP + Fructose 1,6-bisphosphate in the chloroplast. ITP:D-fructose-6-phosphate 1-phosphotransferase (EC 2.7.1.11), encoded by ATKyr_1_2G23600.
- Phosphoenolpyruvate + 2 H+, proton + IDP + 0.00474052 prot_G00932 + 0.00459929 prot_G01538 → Pyruvate + ITP in the chloroplast. ITP:pyruvate 2-O-phosphotransferase (EC 2.7.1.40), encoded by ATKyr_1_3G32170 and ATKyr_1_5G51820.
- ITP + D-Fructose 6-phosphate + 0.226306 prot_G01351 → IDP + Fructose 1,6-bisphosphate in the chloroplast. ITP:D-fructose-6-phosphate 1-phosphotransferase (EC 2.7.1.11), encoded by ATKyr_1_5G60280.
- Adenosine 5-diphosphate + 3 H+, proton + D-Ribose 5-phosphate + 0.446876 prot_standard → Orthophosphate + ADP-ribose in the chloroplast. ADP:D-ribose-5-phosphate adenylyltransferase (EC 2.7.7.35), no gene assigned. Evidence and GPR from Uniprot or BRENDA
- Phosphoenolpyruvate + H+, proton + dADP + 0.00453322 prot_G00100 + 0.00474052 prot_G00932 → Pyruvate + dATP in the chloroplast. dATP:pyruvate 2-O-phosphotransferase (EC 2.7.1.40), encoded by ATKyr_1_1G38990 and ATKyr_1_3G32170.
- Phosphoenolpyruvate + H+, proton + dADP + 0.00474052 prot_G00932 + 0.00459929 prot_G01538 → Pyruvate + dATP in the chloroplast. dATP:pyruvate 2-O-phosphotransferase (EC 2.7.1.40), encoded by ATKyr_1_3G32170 and ATKyr_1_5G51820.
- Glutamine + H+, proton + Phenylpyruvate + 0.446876 prot_standard → 2-Oxoglutaramate + Phenylalanine in the chloroplast. L-glutamine:phenylpyruvate aminotransferase (EC 2.6.1.64), no gene assigned. Evidence and GPR from Uniprot or BRENDA
- 2-Oxoglutaramate + Phenylalanine + 0.446876 prot_standard → Glutamine + H+, proton + Phenylpyruvate in the chloroplast. L-glutamine:phenylpyruvate aminotransferase (reversible) (EC 2.6.1.64), no gene assigned. Evidence and GPR from Uniprot or BRENDA
- 3 H+, proton + [PR0101] Isopentenyl_diphosphate + Dimethylallyl_diphosphate + 0.446876 prot_standard → Diphosphate, Pyrophosphate + Neryl diphosphate in the chloroplast. dimethylallyl-diphosphate:isopentenyl-diphosphate dimethylallylcistransferase (EC 2.5.1.142, 2.5.1.28, 2.5.1.92), no gene assigned. Evidence and GPR from Uniprot or BRENDA
- Diphosphate, Pyrophosphate + all-trans-Octaprenyl diphosphate + 27.7594 prot_Q5M731 → [PR0101] Isopentenyl_diphosphate + all-trans-Heptaprenyl diphosphate in the chloroplast. rxn12008 (EC 2.5.1.-), encoded by At1g22940. Imported from aragem model, gpr from Uniprot
- [PR0101] Isopentenyl_diphosphate + all-trans-Hexaprenyl diphosphate + 34.2924 prot_Q5M731 → Diphosphate, Pyrophosphate + all-trans-Heptaprenyl diphosphate in the chloroplast. trans-hexaprenyltranstransferase (EC 2.5.1.-), encoded by At1g22940. Imported from aragem model, gpr from Uniprot
- Diphosphate, Pyrophosphate + all-trans-Octaprenyl diphosphate + 76.9609 prot_Q8S948 → [PR0101] Isopentenyl_diphosphate + all-trans-Heptaprenyl diphosphate in the chloroplast. rxn12008 (EC 2.5.1.-), encoded by At1g78510. Imported from aragem model, gpr from Uniprot
- [PR0101] Isopentenyl_diphosphate + all-trans-Hexaprenyl diphosphate + 80.4705 prot_Q8S948 → Diphosphate, Pyrophosphate + all-trans-Heptaprenyl diphosphate in the chloroplast. trans-hexaprenyltranstransferase (EC 2.5.1.-), encoded by At1g78510. Imported from aragem model, gpr from Uniprot
- Diphosphate, Pyrophosphate + all-trans-Octaprenyl diphosphate + 225.295 prot_Q9ZU77 → [PR0101] Isopentenyl_diphosphate + all-trans-Heptaprenyl diphosphate in the chloroplast. rxn12008 (EC 2.5.1.-), encoded by At2g18620. Imported from aragem model, gpr from Uniprot
- [PR0101] Isopentenyl_diphosphate + all-trans-Hexaprenyl diphosphate + 236.586 prot_Q9ZU77 → Diphosphate, Pyrophosphate + all-trans-Heptaprenyl diphosphate in the chloroplast. trans-hexaprenyltranstransferase (EC 2.5.1.-), encoded by At2g18620. Imported from aragem model, gpr from Uniprot
- Diphosphate, Pyrophosphate + all-trans-Octaprenyl diphosphate + 27.6895 prot_Q9LRR0 → [PR0101] Isopentenyl_diphosphate + all-trans-Heptaprenyl diphosphate in the chloroplast. rxn12008 (EC 2.5.1.-), encoded by At3g14510. Imported from aragem model, gpr from Uniprot
- [PR0101] Isopentenyl_diphosphate + all-trans-Hexaprenyl diphosphate + 28.9043 prot_Q9LRR0 → Diphosphate, Pyrophosphate + all-trans-Heptaprenyl diphosphate in the chloroplast. trans-hexaprenyltranstransferase (EC 2.5.1.-), encoded by At3g14510. Imported from aragem model, gpr from Uniprot
- Diphosphate, Pyrophosphate + all-trans-Octaprenyl diphosphate + 583.832 prot_Q9LUE1 → [PR0101] Isopentenyl_diphosphate + all-trans-Heptaprenyl diphosphate in the chloroplast. rxn12008 (EC 2.5.1.-), encoded by At3g14530. Imported from aragem model, gpr from Uniprot
- [PR0101] Isopentenyl_diphosphate + all-trans-Hexaprenyl diphosphate + 603.511 prot_Q9LUE1 → Diphosphate, Pyrophosphate + all-trans-Heptaprenyl diphosphate in the chloroplast. trans-hexaprenyltranstransferase (EC 2.5.1.-), encoded by At3g14530. Imported from aragem model, gpr from Uniprot
- Diphosphate, Pyrophosphate + all-trans-Octaprenyl diphosphate + 36.6633 prot_Q9LUD9 → [PR0101] Isopentenyl_diphosphate + all-trans-Heptaprenyl diphosphate in the chloroplast. rxn12008 (EC 2.5.1.-), encoded by At3g14550. Imported from aragem model, gpr from Uniprot
- [PR0101] Isopentenyl_diphosphate + all-trans-Hexaprenyl diphosphate + 38.5495 prot_Q9LUD9 → Diphosphate, Pyrophosphate + all-trans-Heptaprenyl diphosphate in the chloroplast. trans-hexaprenyltranstransferase (EC 2.5.1.-), encoded by At3g14550. Imported from aragem model, gpr from Uniprot
- Diphosphate, Pyrophosphate + all-trans-Octaprenyl diphosphate + 37.3429 prot_Q9LIA0 → [PR0101] Isopentenyl_diphosphate + all-trans-Heptaprenyl diphosphate in the chloroplast. rxn12008 (EC 2.5.1.-), encoded by At3g29430. Imported from aragem model, gpr from Uniprot
- [PR0101] Isopentenyl_diphosphate + all-trans-Hexaprenyl diphosphate + 39.4941 prot_Q9LIA0 → Diphosphate, Pyrophosphate + all-trans-Heptaprenyl diphosphate in the chloroplast. trans-hexaprenyltranstransferase (EC 2.5.1.-), encoded by At3g29430. Imported from aragem model, gpr from Uniprot
- Diphosphate, Pyrophosphate + all-trans-Octaprenyl diphosphate + 93.9666 prot_Q9LHR4 → [PR0101] Isopentenyl_diphosphate + all-trans-Heptaprenyl diphosphate in the chloroplast. rxn12008 (EC 2.5.1.-), encoded by At3g32040. Imported from aragem model, gpr from Uniprot
- [PR0101] Isopentenyl_diphosphate + all-trans-Hexaprenyl diphosphate + 98.4127 prot_Q9LHR4 → Diphosphate, Pyrophosphate + all-trans-Heptaprenyl diphosphate in the chloroplast. trans-hexaprenyltranstransferase (EC 2.5.1.-), encoded by At3g32040. Imported from aragem model, gpr from Uniprot
- Diphosphate, Pyrophosphate + all-trans-Octaprenyl diphosphate + 22.3278 prot_P34802 → [PR0101] Isopentenyl_diphosphate + all-trans-Heptaprenyl diphosphate in the chloroplast. rxn12008 (EC 2.5.1.-), encoded by At4g36810. Imported from aragem model, gpr from Uniprot
- [PR0101] Isopentenyl_diphosphate + all-trans-Hexaprenyl diphosphate + 23.8807 prot_P34802 → Diphosphate, Pyrophosphate + all-trans-Heptaprenyl diphosphate in the chloroplast. trans-hexaprenyltranstransferase (EC 2.5.1.-), encoded by At4g36810. Imported from aragem model, gpr from Uniprot
- Diphosphate, Pyrophosphate + 2-cis,6-cis-Farnesyl diphosphate + 0.446876 prot_standard → [PR0101] Isopentenyl_diphosphate + Neryl diphosphate in the chloroplast. (reversible) (EC 2.5.1.142, 2.5.1.92), no gene assigned.
- [PR0101] Isopentenyl_diphosphate + all-trans-Pentaprenyl diphosphate + 39.6107 prot_Q5M731 → Diphosphate, Pyrophosphate + all-trans-Hexaprenyl diphosphate in the chloroplast. PPTT (EC 2.5.1.-), encoded by At1g22940. Imported from aragem model, gpr from Uniprot
- Diphosphate, Pyrophosphate + Nerylneryl diphosphate + 0.446876 prot_standard → [PR0101] Isopentenyl_diphosphate + 2-cis,6-cis-Farnesyl diphosphate in the chloroplast. (reversible) (EC 2.5.1.142), no gene assigned.
- [PR0101] Isopentenyl_diphosphate + all-trans-Pentaprenyl diphosphate + 83.1799 prot_Q8S948 → Diphosphate, Pyrophosphate + all-trans-Hexaprenyl diphosphate in the chloroplast. PPTT (EC 2.5.1.-), encoded by At1g78510. Imported from aragem model, gpr from Uniprot
- [PR0101] Isopentenyl_diphosphate + all-trans-Pentaprenyl diphosphate + 244.955 prot_Q9ZU77 → Diphosphate, Pyrophosphate + all-trans-Hexaprenyl diphosphate in the chloroplast. PPTT (EC 2.5.1.-), encoded by At2g18620. Imported from aragem model, gpr from Uniprot
- [PR0101] Isopentenyl_diphosphate + all-trans-Pentaprenyl diphosphate + 29.8548 prot_Q9LRR0 → Diphosphate, Pyrophosphate + all-trans-Hexaprenyl diphosphate in the chloroplast. PPTT (EC 2.5.1.-), encoded by At3g14510. Imported from aragem model, gpr from Uniprot
- [PR0101] Isopentenyl_diphosphate + all-trans-Pentaprenyl diphosphate + 617.385 prot_Q9LUE1 → Diphosphate, Pyrophosphate + all-trans-Hexaprenyl diphosphate in the chloroplast. PPTT (EC 2.5.1.-), encoded by At3g14530. Imported from aragem model, gpr from Uniprot
- [PR0101] Isopentenyl_diphosphate + all-trans-Pentaprenyl diphosphate + 40.0223 prot_Q9LUD9 → Diphosphate, Pyrophosphate + all-trans-Hexaprenyl diphosphate in the chloroplast. PPTT (EC 2.5.1.-), encoded by At3g14550. Imported from aragem model, gpr from Uniprot
- [PR0101] Isopentenyl_diphosphate + all-trans-Pentaprenyl diphosphate + 41.1821 prot_Q9LIA0 → Diphosphate, Pyrophosphate + all-trans-Hexaprenyl diphosphate in the chloroplast. PPTT (EC 2.5.1.-), encoded by At3g29430. Imported from aragem model, gpr from Uniprot
- [PR0101] Isopentenyl_diphosphate + all-trans-Pentaprenyl diphosphate + 101.841 prot_Q9LHR4 → Diphosphate, Pyrophosphate + all-trans-Hexaprenyl diphosphate in the chloroplast. PPTT (EC 2.5.1.-), encoded by At3g32040. Imported from aragem model, gpr from Uniprot
- [PR0101] Isopentenyl_diphosphate + all-trans-Pentaprenyl diphosphate + 24.8043 prot_P34802 → Diphosphate, Pyrophosphate + all-trans-Hexaprenyl diphosphate in the chloroplast. PPTT (EC 2.5.1.-), encoded by At4g36810. Imported from aragem model, gpr from Uniprot
- [PR0101] Isopentenyl_diphosphate + all-trans-Octaprenyl diphosphate + 27.7594 prot_Q5M731 → Diphosphate, Pyrophosphate + all-trans-Nonaprenyl diphosphate in the chloroplast. (E)-octaprenyl-diphosphate:isopentenyl-diphosphate octaprenyltranstransferase (EC 2.5.1.-), encoded by At1g22940. Imported from aragem model, gpr from Uniprot
- [PR0101] Isopentenyl_diphosphate + all-trans-Octaprenyl diphosphate + 76.9609 prot_Q8S948 → Diphosphate, Pyrophosphate + all-trans-Nonaprenyl diphosphate in the chloroplast. (E)-octaprenyl-diphosphate:isopentenyl-diphosphate octaprenyltranstransferase (EC 2.5.1.-), encoded by At1g78510. Imported from aragem model, gpr from Uniprot
- [PR0101] Isopentenyl_diphosphate + all-trans-Octaprenyl diphosphate + 225.295 prot_Q9ZU77 → Diphosphate, Pyrophosphate + all-trans-Nonaprenyl diphosphate in the chloroplast. (E)-octaprenyl-diphosphate:isopentenyl-diphosphate octaprenyltranstransferase (EC 2.5.1.-), encoded by At2g18620. Imported from aragem model, gpr from Uniprot
- [PR0101] Isopentenyl_diphosphate + all-trans-Octaprenyl diphosphate + 27.6895 prot_Q9LRR0 → Diphosphate, Pyrophosphate + all-trans-Nonaprenyl diphosphate in the chloroplast. (E)-octaprenyl-diphosphate:isopentenyl-diphosphate octaprenyltranstransferase (EC 2.5.1.-), encoded by At3g14510. Imported from aragem model, gpr from Uniprot
- [PR0101] Isopentenyl_diphosphate + all-trans-Octaprenyl diphosphate + 583.832 prot_Q9LUE1 → Diphosphate, Pyrophosphate + all-trans-Nonaprenyl diphosphate in the chloroplast. (E)-octaprenyl-diphosphate:isopentenyl-diphosphate octaprenyltranstransferase (EC 2.5.1.-), encoded by At3g14530. Imported from aragem model, gpr from Uniprot
- [PR0101] Isopentenyl_diphosphate + all-trans-Octaprenyl diphosphate + 36.6633 prot_Q9LUD9 → Diphosphate, Pyrophosphate + all-trans-Nonaprenyl diphosphate in the chloroplast. (E)-octaprenyl-diphosphate:isopentenyl-diphosphate octaprenyltranstransferase (EC 2.5.1.-), encoded by At3g14550. Imported from aragem model, gpr from Uniprot
- [PR0101] Isopentenyl_diphosphate + all-trans-Octaprenyl diphosphate + 37.3429 prot_Q9LIA0 → Diphosphate, Pyrophosphate + all-trans-Nonaprenyl diphosphate in the chloroplast. (E)-octaprenyl-diphosphate:isopentenyl-diphosphate octaprenyltranstransferase (EC 2.5.1.-), encoded by At3g29430. Imported from aragem model, gpr from Uniprot
- [PR0101] Isopentenyl_diphosphate + all-trans-Octaprenyl diphosphate + 93.9666 prot_Q9LHR4 → Diphosphate, Pyrophosphate + all-trans-Nonaprenyl diphosphate in the chloroplast. (E)-octaprenyl-diphosphate:isopentenyl-diphosphate octaprenyltranstransferase (EC 2.5.1.-), encoded by At3g32040. Imported from aragem model, gpr from Uniprot
- [PR0101] Isopentenyl_diphosphate + all-trans-Octaprenyl diphosphate + 22.3278 prot_P34802 → Diphosphate, Pyrophosphate + all-trans-Nonaprenyl diphosphate in the chloroplast. (E)-octaprenyl-diphosphate:isopentenyl-diphosphate octaprenyltranstransferase (EC 2.5.1.-), encoded by At4g36810. Imported from aragem model, gpr from Uniprot
- [PR0101] Isopentenyl_diphosphate + Neryl diphosphate + 0.446876 prot_standard → Diphosphate, Pyrophosphate + 2-cis,6-cis-Farnesyl diphosphate in the chloroplast. R12638 (EC 2.5.1.142, 2.5.1.92), no gene assigned.
- [PR0101] Isopentenyl_diphosphate + 2-cis,6-cis-Farnesyl diphosphate + 0.446876 prot_standard → Diphosphate, Pyrophosphate + Nerylneryl diphosphate in the chloroplast. R12639 (EC 2.5.1.142), no gene assigned.
- [PR0101] Isopentenyl_diphosphate + all-trans-Heptaprenyl diphosphate + 36.0549 prot_Q5M731 → Diphosphate, Pyrophosphate + all-trans-Octaprenyl diphosphate in the chloroplast. (E)-heptaprenyl-diphosphate:isopentenyl-diphosphate heptaprenyltranstransferase, encoded by At1g22940.
- [PR0101] Isopentenyl_diphosphate + all-trans-Heptaprenyl diphosphate + 0.4159 prot_Q8S948 → Diphosphate, Pyrophosphate + all-trans-Octaprenyl diphosphate in the chloroplast. (E)-heptaprenyl-diphosphate:isopentenyl-diphosphate heptaprenyltranstransferase, encoded by At1g78510.
- [PR0101] Isopentenyl_diphosphate + all-trans-Heptaprenyl diphosphate + 9.44192 prot_Q9ZU77 → Diphosphate, Pyrophosphate + all-trans-Octaprenyl diphosphate in the chloroplast. (E)-heptaprenyl-diphosphate:isopentenyl-diphosphate heptaprenyltranstransferase, encoded by At2g18620.
- [PR0101] Isopentenyl_diphosphate + all-trans-Heptaprenyl diphosphate + 9.82222 prot_Q9LRR0 → Diphosphate, Pyrophosphate + all-trans-Octaprenyl diphosphate in the chloroplast. (E)-heptaprenyl-diphosphate:isopentenyl-diphosphate heptaprenyltranstransferase, encoded by At3g14510.
- [PR0101] Isopentenyl_diphosphate + all-trans-Heptaprenyl diphosphate + 9.76591 prot_Q9LUE1 → Diphosphate, Pyrophosphate + all-trans-Octaprenyl diphosphate in the chloroplast. (E)-heptaprenyl-diphosphate:isopentenyl-diphosphate heptaprenyltranstransferase, encoded by At3g14530.
- [PR0101] Isopentenyl_diphosphate + all-trans-Heptaprenyl diphosphate + 9.80909 prot_Q9LUD9 → Diphosphate, Pyrophosphate + all-trans-Octaprenyl diphosphate in the chloroplast. (E)-heptaprenyl-diphosphate:isopentenyl-diphosphate heptaprenyltranstransferase, encoded by At3g14550.
- [PR0101] Isopentenyl_diphosphate + all-trans-Heptaprenyl diphosphate + 9.72273 prot_Q9LIA0 → Diphosphate, Pyrophosphate + all-trans-Octaprenyl diphosphate in the chloroplast. (E)-heptaprenyl-diphosphate:isopentenyl-diphosphate heptaprenyltranstransferase, encoded by At3g29430.
- [PR0101] Isopentenyl_diphosphate + all-trans-Heptaprenyl diphosphate + 9.83232 prot_Q9LHR4 → Diphosphate, Pyrophosphate + all-trans-Octaprenyl diphosphate in the chloroplast. (E)-heptaprenyl-diphosphate:isopentenyl-diphosphate heptaprenyltranstransferase, encoded by At3g32040.
- [PR0101] Isopentenyl_diphosphate + all-trans-Heptaprenyl diphosphate + 10.1449 prot_P34802 → Diphosphate, Pyrophosphate + all-trans-Octaprenyl diphosphate in the chloroplast. (E)-heptaprenyl-diphosphate:isopentenyl-diphosphate heptaprenyltranstransferase, encoded by At4g36810.
- Phosphoenolpyruvate + 2 H+, proton + dGDP + 0.00542854 prot_Q93Z53 + 0.00564667 prot_Q9LIK0 → Pyruvate + dGTP in the chloroplast. dGTP:pyruvate 2-O-phosphotransferase (EC 2.7.1.40), encoded by At1g32440 and At3g22960.
- Phosphoenolpyruvate + 2 H+, proton + dGDP + 0.00550718 prot_Q9FLW9 + 0.00564667 prot_Q9LIK0 → Pyruvate + dGTP in the chloroplast. dGTP:pyruvate 2-O-phosphotransferase (EC 2.7.1.40), encoded by At3g22960 and At5g52920.
- NADPH + H+, proton + Thioredoxin disulfide + 0.14108 prot_O22229 → NADP+ + Thioredoxin in the chloroplast. NADPH:oxidized-thioredoxin oxidoreductase (EC 1.8.1.9), encoded by At2g41680.
- Thiosulfate + Thioredoxin + O-Acetyl-L-serine + 0.0498755 prot_P47999 → Acetate + 2 H+, proton + Sulfite + Cysteine + Thioredoxin disulfide in the chloroplast. O3-acetyl-L-serine:thiosulfate 2-amino-2-carboxyethyltransferase (reducing, L-cysteine-forming); (EC 2.5.1.47), encoded by At2g43750.
- Acetate + 2 H+, proton + Sulfite + Cysteine + Thioredoxin disulfide + 0.00533231 prot_P47999 → Thiosulfate + Thioredoxin + O-Acetyl-L-serine in the chloroplast. O3-acetyl-L-serine:thiosulfate 2-amino-2-carboxyethyltransferase (reducing, L-cysteine-forming); (reversible) (EC 2.5.1.47), encoded by At2g43750.
- Thioredoxin + [Protein]-S-sulfanyl-L-cysteine + 0.446876 prot_standard → H+, proton + Thioredoxin disulfide + [Protein]-L-cysteine + Hydrosulfide in the chloroplast. R12690 (EC 2.8.1.2), no gene assigned. Evidence and GPR from Uniprot or BRENDA
- 2 H+, proton + beta-D-glucose 6-phosphate + 0.00466817 prot_G01105 → D-Fructose 6-phosphate in the chloroplast. beta-D-Glucose 6-phosphate ketol-isomerase (EC 5.3.1.9), encoded by ATKyr_1_4G31930.
- D-Fructose 6-phosphate + 0.0239154 prot_G01105 → 2 H+, proton + beta-D-glucose 6-phosphate in the chloroplast. beta-D-Glucose 6-phosphate ketol-isomerase (reversible) (EC 5.3.1.9), encoded by ATKyr_1_4G31930.
- Orthophosphate + H+, proton + Guanosine 3',5'-bis(diphosphate) + 0.446876 prot_standard → H2O, water + Guanosine 3'-diphosphate 5'-triphosphate in the chloroplast. guanosine 3'-diphosphate 5'-triphosphate 5'-phosphohydrolase (reversible) (EC 3.6.1.11, 3.6.1.40), no gene assigned. GPR unknown but connects pppGpp and ppGpp, and for both there is evidence in the chloroplast
- H2O, water + NADPH + 0.446876 prot_standard → (6S)-6beta-Hydroxy-1,4,5,6-tetrahydronicotinamide-adenine dinucleotide phosphate in the chloroplast. spontaneous NADPH damaging; MNXR159750, no gene assigned.
- H2O, water + Adenosine 3',5'-bisphosphate + 0.446876 prot_standard → Adenosine 5-monophosphate + Orthophosphate in the chloroplast. adenosine-3',5'-bisphosphate 3'-phosphohydrolase (EC 3.1.3.7, 3.1.3.97), no gene assigned. Imported from aragem model, gpr from Uniprot
- Adenosine 5-monophosphate + 2 H+, proton + Sulfite + Thioredoxin disulfide + 0.446876 prot_standard → Adenosine 5-phosphosulfate + Thioredoxin in the chloroplast. AMP,sulfite:thioredoxin-disulfide oxidoreductase (adenosine-5'-phosphosulfate-forming) (EC 1.8.4.10), no gene assigned. Evidence and GPR from Uniprot or BRENDA
- H2O, water + Sucrose + 0.0138969 prot_Q9FK88 → D-Fructose + alpha-D-Glucose in the chloroplast. sucrose alpha-glucohydrolase (EC 3.2.1.20, 3.2.1.26, 3.2.1.48), encoded by At5g22510. Imported from aragem model, gpr from Uniprot
- D-Fructose + ADP-Glucose + 0.647426 prot_Q00917 → Adenosine 5-diphosphate + H+, proton + Sucrose in the chloroplast. ADP-glucose:D-fructose 2-alpha-D-glucosyltransferase (reversible) (EC 2.4.1.13), encoded by At5g49190. Evidence and GPR from Uniprot or BRENDA
- Adenosine 5-diphosphate + H+, proton + Sucrose + 0.647426 prot_Q00917 → D-Fructose + ADP-Glucose in the chloroplast. ADP-glucose:D-fructose 2-alpha-D-glucosyltransferase (EC 2.4.1.13), encoded by At5g49190. Evidence and GPR from Uniprot or BRENDA
- Adenosine 5-triphosphate + H+, proton + Adenylyl selenate + 0.0304197 prot_Q43295 → Adenosine 5-diphosphate + 3'-Phosphoadenylyl selenate in the chloroplast. ATP:adenylylsulfate 3'-phosphotransferase (EC 2.7.1.25), encoded by At2g14750. Imported from aragem model, gpr from Uniprot
- NADPH + 3'-Phosphoadenylyl selenate + 0.446876 prot_standard → NADP+ + Adenosine 3',5'-bisphosphate + 5 H+, proton + Selenite in the chloroplast. rxn11637, no gene assigned. Evidence and GPR from Uniprot or BRENDA
- Adenosine 5-triphosphate + H+, proton + Adenylyl selenate + 0.0326562 prot_O49196 → Adenosine 5-diphosphate + 3'-Phosphoadenylyl selenate in the chloroplast. ATP:adenylylsulfate 3'-phosphotransferase (EC 2.7.1.25), encoded by At4g39940. Imported from aragem model, gpr from Uniprot